A KEGG organism pathway
Organism: Blautia luti (Prokaryotes > Bacteria > Clostridia > Blautia)
Genes are placed on KEGG's reference pathway by orthology. The organism may not use every step.
Only part of this genome's gene assignments is listed here. (part 4 of 5)

Further reactions:
* GTP <=> (8S)-3',8-Cyclo-7,8-dihydroguanosine 5'-triphosphate. GTP + S-Adenosyl-L-methionine + Reduced acceptor <=> (8S)-3',8-Cyclo-7,8-dihydroguanosine 5'-triphosphate + 5'-Deoxyadenosine + L-Methionine + Acceptor (R09394, EC 4.1.99.22). Catalysed by GTP 3',8-cyclase: moaA (Blut17040_03920).
* (8S)-3',8-Cyclo-7,8-dihydroguanosine 5'-triphosphate <=> Precursor Z. (8S)-3',8-Cyclo-7,8-dihydroguanosine 5'-triphosphate + H2O <=> Precursor Z + Diphosphate (R11372, EC 4.6.1.17). Catalysed by cyclic pyranopterin monophosphate synthase: moaC (Blut17040_32190).
* Molybdopterin <=> Adenylated molybdopterin. ATP + Molybdopterin <=> Diphosphate + Adenylated molybdopterin (R09726, EC 2.7.7.75). Catalysed by molybdopterin adenylyltransferase: Blut17040_32200.
* L-Serine <=> Pyruvate. L-Serine <=> Pyruvate + Ammonia (R00220, EC 4.3.1.17, 4.3.1.19). Catalysed by L-serine dehydratase: sdaAB (Blut17040_26470), sdaAA (Blut17040_26480); threonine dehydratase: ilvA.
* 3-Aminopropanal <=> beta-Alanine. 3-Aminopropanal + NAD+ + H2O <=> beta-Alanine + NADH + H+ (R00904, EC 1.2.1.3). Catalysed by aldehyde dehydrogenase (NAD+): Blut17040_20270.
* 1D-myo-Inositol 3-phosphate <=> myo-Inositol. 1D-myo-Inositol 3-phosphate + H2O <=> myo-Inositol + Orthophosphate (R01187, EC 3.1.3.25). Catalysed by myo-inositol-1(or 4)-monophosphatase: Blut17040_22700.
* N4-Acetylaminobutanal <=> 4-Acetamidobutanoate. N4-Acetylaminobutanal + NAD+ + H2O <=> 4-Acetamidobutanoate + NADH + H+ (R05050, EC 1.2.1.3). Catalysed by aldehyde dehydrogenase (NAD+): Blut17040_20270.
* Sulfate <=> Adenylyl sulfate. ATP + Sulfate <=> Diphosphate + Adenylyl sulfate (R00529, EC 2.7.7.4). Catalysed by bifunctional enzyme CysN/CysC: Blut17040_30560; sulfate adenylyltransferase subunit 2: cysD (Blut17040_30570).
* Adenylyl sulfate <=> 3'-Phosphoadenylyl sulfate. ATP + Adenylyl sulfate <=> ADP + 3'-Phosphoadenylyl sulfate (R00509, EC 2.7.1.25). Catalysed by bifunctional enzyme CysN/CysC: Blut17040_30560.
* Sulfite <=> Hydrogen sulfide. Hydrogen sulfide + 3 NADP+ + 3 H2O <=> Sulfite + 3 NADPH + 3 H+ (R00858, EC 1.8.1.2). Catalysed by anaerobic sulfite reductase subunit C: Blut17040_30690.
* Adenylyl sulfate <=> Sulfite. AMP + Sulfite + FAD <=> Adenylyl sulfate + FADH2 (R08553, EC 1.8.99.2). Catalysed by adenylylsulfate reductase, subunit A: Blut17040_30590; adenylylsulfate reductase, subunit B: Blut17040_30580.
* 1-Acyl-sn-glycerol 3-phosphate <=> Phosphatidate. Phosphatidate + CoA <=> 1-Acyl-sn-glycerol 3-phosphate + Acyl-CoA (R02241, EC 2.3.1.51). Catalysed by 1-acyl-sn-glycerol-3-phosphate acyltransferase: Blut17040_00260, Blut17040_01330.
* 2,5-Dioxopentanoate <=> 2-Oxoglutarate. 2,5-Dioxopentanoate + NADP+ + H2O <=> 2-Oxoglutarate + NADPH + H+ (R00264, EC 1.2.1.3). Catalysed by aldehyde dehydrogenase (NAD+): Blut17040_20270.
* (S)-1-Pyrroline-5-carboxylate <=> L-Proline. L-Proline + NAD+ <=> (S)-1-Pyrroline-5-carboxylate + NADH + H+ (R01248, EC 1.5.1.2). Catalysed by pyrroline-5-carboxylate reductase: proC.
* dTDP-4-oxo-6-deoxy-D-glucose <=> dTDP-4-amino-4,6-dideoxy-D-galactose. dTDP-4-amino-4,6-dideoxy-D-galactose + 2-Oxoglutarate <=> dTDP-4-oxo-6-deoxy-D-glucose + L-Glutamate (R04438, EC 2.6.1.59). Catalysed by dTDP-4-amino-4,6-dideoxygalactose transaminase: rffA (Blut17040_04240).
* alpha-D-Glucose 6-phosphate <=> D-Glucose 1-phosphate. D-Glucose 1-phosphate <=> alpha-D-Glucose 6-phosphate (R00959, EC 5.4.2.2). Catalysed by phosphoglucomutase: Blut17040_01130, Blut17040_02250.
* L-Arogenate <=> L-Phenylalanine. L-Arogenate <=> L-Phenylalanine + H2O + CO2 (R00691, EC 4.2.1.51). Catalysed by chorismate mutase / prephenate dehydratase: pheA.
* CO <=> Acetyl-CoA. Acetyl-CoA + Tetrahydrosarcinapterin <=> CoA + 5-Methyl-H4SPT + CO (R10219). Catalysed by acetyl-CoA decarbonylase/synthase, CODH/ACS complex subunit delta: acsD; acetyl-CoA decarbonylase/synthase, CODH/ACS complex subunit gamma: acsC.
* GDP-4-dehydro-6-deoxy-D-mannose <=> GDP-L-fucose. GDP-L-fucose + NADP+ <=> GDP-4-dehydro-6-deoxy-D-mannose + NADPH + H+ (R05692, EC 1.1.1.271). Catalysed by GDP-L-fucose synthase: Blut17040_14940.
* UDP-alpha-D-galactose <=> UDP-alpha-D-galactofuranose (R00505, EC 5.4.99.9). Catalysed by UDP-galactopyranose mutase: glf (Blut17040_09600).
* Hexadecanoic acid <=> Palmitoyl-CoA. ATP + Hexadecanoic acid + CoA <=> AMP + Palmitoyl-CoA + Diphosphate (R01280, EC 6.2.1.3). Catalysed by long-chain-fatty-acid---CoA ligase: Blut17040_10420.
* Ubiquinone + NADH + H+ => Ubiquinol + NAD+. Ubiquinone + NADH + H+ + 4 H+ <=> Ubiquinol + NAD+ + 4 H+ (R11945, EC 7.1.1.2). Catalysed by NADH-quinone oxidoreductase subunit E: nuoE (Blut17040_18760); NADH-quinone oxidoreductase subunit F: nuoF (Blut17040_18750); NADH-quinone oxidoreductase subunit G: Blut17040_18740.
* D-Ribose 5-phosphate <=> 5-Phospho-alpha-D-ribose 1-diphosphate. ATP + D-Ribose 5-phosphate <=> AMP + 5-Phospho-alpha-D-ribose 1-diphosphate (R01049, EC 2.7.6.1). Catalysed by ribose-phosphate pyrophosphokinase: Blut17040_02870, Blut17040_19340.
* D-Ribose 5-phosphate + D-Glyceraldehyde 3-phosphate + L-Glutamine <=> Pyridoxal phosphate. D-Ribose 5-phosphate + D-Glyceraldehyde 3-phosphate + L-Glutamine <=> Pyridoxal phosphate + L-Glutamate + 3 H2O + Orthophosphate (R10089, EC 4.3.3.6). Catalysed by pyridoxal 5'-phosphate synthase pdxS subunit: pdxS (Blut17040_09930); pyridoxal 5'-phosphate synthase pdxT subunit: pdxT (Blut17040_09940).
* Malonyl-[acyl-carrier protein] + Hexadecanoyl-[acp] <=> 3-Oxostearoyl-[acp]. Hexadecanoyl-[acp] + Malonyl-[acyl-carrier protein] <=> 3-Oxostearoyl-[acp] + Acyl-carrier protein + CO2 (R07762, EC 2.3.1.179). Catalysed by 3-oxoacyl-[acyl-carrier-protein] synthase II: fabF.
* 3-Oxostearoyl-[acp] <=> (3R)-3-Hydroxyoctadecanoyl-[acyl-carrier protein]. 3-Oxostearoyl-[acp] + NADPH + H+ <=> (3R)-3-Hydroxyoctadecanoyl-[acyl-carrier protein] + NADP+ (R07763, EC 1.1.1.100). Catalysed by 3-oxoacyl-[acyl-carrier protein] reductase: fabG_1, fabG_2, fabG_3.
* (3R)-3-Hydroxyoctadecanoyl-[acyl-carrier protein] <=> (2E)-Octadecenoyl-[acp]. (3R)-3-Hydroxyoctadecanoyl-[acyl-carrier protein] <=> (2E)-Octadecenoyl-[acp] + H2O (R07764, EC 2.3.1.-, 4.2.1.-). Catalysed by 3-hydroxyacyl-[acyl-carrier-protein] dehydratase: fabZ.
* CoA <=> Acyl-carrier protein. CoA + Apo-[acyl-carrier protein] <=> Adenosine 3',5'-bisphosphate + Acyl-carrier protein (R01625, EC 2.7.8.-). Catalysed by 4'-phosphopantetheinyl transferase: Blut17040_23800.
* Crotonoyl-CoA <=> Butanoyl-CoA. Butanoyl-CoA + NAD+ <=> Crotonoyl-CoA + NADH + H+ (R01171, EC 1.3.1.44). Catalysed by enoyl-[acyl-carrier protein] reductase / trans-2-enoyl-CoA reductase (NAD+): Blut17040_09450.
* Propanoyl-CoA <=> Propanoyl phosphate. Propanoyl-CoA + Orthophosphate <=> Propanoyl phosphate + CoA (R00921, EC 2.3.1.8). Catalysed by phosphate acetyltransferase: pta; putative phosphotransacetylase: Blut17040_26840.
* L-Glutamate <=> L-Glutamine. L-Glutamine + H2O <=> L-Glutamate + Ammonia (R00256, EC 6.3.5.5). Catalysed by carbamoyl-phosphate synthase large subunit: carB; carbamoyl-phosphate synthase small subunit: carA.
* L-Glutamate <=> D-Glutamate (R00260, EC 5.1.1.3). Catalysed by glutamate racemase: murI (Blut17040_01410).
* 2-Oxoglutarate <=> L-Glutamate. 2 L-Glutamate + NADP+ <=> L-Glutamine + 2-Oxoglutarate + NADPH + H+ (R00114, EC 1.4.1.13). Catalysed by glutamate synthase (NADPH) small chain: Blut17040_10630, gltA.
* (4R)-4-Hydroxy-2-oxoglutarate <=> L-erythro-4-Hydroxyglutamate. L-erythro-4-Hydroxyglutamate + 2-Oxoglutarate <=> (4R)-4-Hydroxy-2-oxoglutarate + L-Glutamate (R05052, EC 2.6.1.1). Catalysed by aspartate aminotransferase: Blut17040_29070.
* Pyridoxine <=> Pyridoxine phosphate. ATP + Pyridoxine <=> ADP + Pyridoxine phosphate (R01909, EC 2.7.1.35). Catalysed by pyridoxine kinase: Blut17040_11580.
* Glycine <=> L-Threonine. L-Threonine <=> Glycine + Acetaldehyde (R00751, EC 4.1.2.48). Catalysed by threonine aldolase: Blut17040_32970.
* Ammonia <=> Hydroxylamine. Ammonia + NAD+ + H2O <=> Hydroxylamine + NADH + H+ (R00143, EC 1.7.99.1). Catalysed by hydroxylamine reductase: hcp (Blut17040_26550).
* Ammonia <=> Carbamoyl phosphate. ATP + Ammonia + HCO3- <=> ADP + Carbamoyl phosphate + H2O (R00150, EC 2.7.2.2). Catalysed by carbamate kinase: arcC_1 (Blut17040_19610), arcC_2 (Blut17040_27870).
* Acetaldehyde <=> Acetate. Acetaldehyde + NAD+ + H2O <=> Acetate + NADH + H+ (R00710, EC 1.2.1.3). Catalysed by aldehyde dehydrogenase (NAD+): Blut17040_20270.
* Acetyl phosphate <=> Acetate. Acetyl phosphate + H2O <=> Acetate + Orthophosphate (R00317, EC 3.6.1.7). Catalysed by acylphosphatase: Blut17040_01600.
* Pyruvate <=> Acetyl-CoA. Acetyl-CoA + Formate <=> CoA + Pyruvate (R00212, EC 2.3.1.54). Catalysed by formate C-acetyltransferase: pflB_1 (Blut17040_19550), pflB_2 (Blut17040_24560).
* Pyruvate <=> (S)-Lactate. (S)-Lactate + NAD+ <=> Pyruvate + NADH + H+ (R00703, EC 1.1.1.27). Catalysed by L-lactate dehydrogenase: Blut17040_18900, Blut17040_18950.
* Pyruvate <=> (R)-Lactate. (R)-Lactate + NAD+ <=> Pyruvate + NADH + H+ (R00704, EC 1.1.1.28). Catalysed by D-lactate dehydrogenase: Blut17040_12180.
* Pyruvate <=> L-Cysteine. L-Cysteine + H2O <=> Hydrogen sulfide + Pyruvate + Ammonia (R00782, EC 4.4.1.13). Catalysed by cysteine-S-conjugate beta-lyase: Blut17040_00810.
* L-Cystine <=> Thiocysteine. L-Cystine + H2O <=> Pyruvate + Ammonia + Thiocysteine (R02408, EC 4.4.1.13). Catalysed by cysteine-S-conjugate beta-lyase: Blut17040_00810.
* L-Cysteate <=> 3-Sulfopyruvate. L-Cysteate + 2-Oxoglutarate <=> 3-Sulfopyruvate + L-Glutamate (R02433, EC 2.6.1.1). Catalysed by aspartate aminotransferase: Blut17040_29070.
* D-Alanine <=> D-Alanyl-D-alanine. ATP + 2 D-Alanine <=> ADP + Orthophosphate + D-Alanyl-D-alanine (R01150, EC 6.3.2.4). Catalysed by D-alanine-D-alanine ligase: Blut17040_29520.
* 3-Sulfinylpyruvate <=> 3-Sulfino-L-alanine. 3-Sulfino-L-alanine + 2-Oxoglutarate <=> 3-Sulfinylpyruvate + L-Glutamate (R02619, EC 2.6.1.1). Catalysed by aspartate aminotransferase: Blut17040_29070.
* L-Cysteine + [Enzyme]-cysteine <=> [Enzyme]-S-sulfanylcysteine. [Enzyme]-cysteine + L-Cysteine <=> [Enzyme]-S-sulfanylcysteine + L-Alanine (R07460, EC 2.8.1.7). Catalysed by cysteine desulfurase: nifS (Blut17040_23470), Blut17040_24390.
* Mercaptopyruvate <=> L-Cysteine. L-Cysteine + 2-Oxoglutarate <=> Mercaptopyruvate + Glutamate (R00896, EC 2.6.1.1). Catalysed by aspartate aminotransferase: Blut17040_29070.
* Phosphoenolpyruvate <=> Pyruvate. Nucleoside triphosphate + Pyruvate <=> NDP + Phosphoenolpyruvate (R02320, EC 2.7.1.40). Catalysed by pyruvate kinase: pyk.
* Oxaloacetate <=> Pyruvate. Oxaloacetate + 2 Sodium cation <=> Pyruvate + CO2 + 2 Sodium cation (R12212, EC 7.2.4.2). Catalysed by oxaloacetate decarboxylase (Na+ extruding) subunit alpha: Blut17040_13060; carboxybiotin decarboxylase: Blut17040_13050.
* L-Threonine O-3-phosphate <=> D-1-Aminopropan-2-ol O-phosphate. L-Threonine O-3-phosphate <=> D-1-Aminopropan-2-ol O-phosphate + CO2 (R06530, EC 4.1.1.81). Catalysed by threonine-phosphate decarboxylase: Blut17040_11830.
* (S)-Methylmalonate semialdehyde <=> Methylmalonate. (S)-Methylmalonate semialdehyde + NAD+ + H2O <=> Methylmalonate + NADH + H+ (R03869, EC 1.2.1.3). Catalysed by aldehyde dehydrogenase (NAD+): Blut17040_20270.
* Mandelonitrile <=> Prunasin. Prunasin + H2O <=> Mandelonitrile + D-Glucose (R02558, EC 3.2.1.21). Catalysed by beta-glucosidase: Blut17040_07640, Blut17040_28520, Blut17040_29700.
* Prunasin <=> Amygdalin. Prunasin + D-Glucose <=> Amygdalin + H2O (R02985, EC 3.2.1.21). Catalysed by beta-glucosidase: Blut17040_07640, Blut17040_28520, Blut17040_29700.
* Quercetin <=> Isoquercitrin. Isoquercitrin + H2O <=> Quercetin + beta-D-Glucose (R13065, EC 3.2.1.21). Catalysed by beta-glucosidase: Blut17040_07640, Blut17040_28520, Blut17040_29700.
* Glycerone phosphate <=> Methylglyoxal. Glycerone phosphate <=> Methylglyoxal + Orthophosphate (R01016, EC 4.2.3.3). Catalysed by methylglyoxal synthase: mgsA (Blut17040_13440).
* D-Fructose 6-phosphate <=> D-Fructose 1,6-bisphosphate. Diphosphate + D-Fructose 6-phosphate <=> Orthophosphate + D-Fructose 1,6-bisphosphate (R00764, EC 2.7.1.90). Catalysed by ATP-dependent phosphofructokinase / diphosphate-dependent phosphofructokinase: Blut17040_03000, Blut17040_06140, Blut17040_20340.
* GTP <=> Guanosine 3'-diphosphate 5'-triphosphate. ATP + GTP <=> AMP + Guanosine 3'-diphosphate 5'-triphosphate (R00429, EC 2.7.6.5). Catalysed by GTP diphosphokinase / guanosine-3',5'-bis(diphosphate) 3'-diphosphatase: Blut17040_21450; GTP pyrophosphokinase: Blut17040_00080, Blut17040_13520, Blut17040_15690, Blut17040_23340, Blut17040_34040.
* Guanosine 3'-diphosphate 5'-triphosphate <=> Guanosine 3',5'-bis(diphosphate). Guanosine 3'-diphosphate 5'-triphosphate + H2O <=> Guanosine 3',5'-bis(diphosphate) + Orthophosphate (R03409, EC 3.6.1.11, 3.6.1.40). Catalysed by exopolyphosphatase / guanosine-5'-triphosphate,3'-diphosphate pyrophosphatase: Blut17040_09280.
* Guanosine 3',5'-bis(diphosphate) <=> GDP. Guanosine 3',5'-bis(diphosphate) + H2O <=> GDP + Diphosphate (R00336, EC 3.1.7.2). Catalysed by GTP diphosphokinase / guanosine-3',5'-bis(diphosphate) 3'-diphosphatase: Blut17040_21450.
* GDP <=> GTP. GTP + Pyruvate <=> GDP + Phosphoenolpyruvate (R00430, EC 2.7.1.40). Catalysed by pyruvate kinase: pyk.
* GTP <=> 3',5'-Cyclic GMP. GTP <=> 3',5'-Cyclic GMP + Diphosphate (R00434, EC 4.6.1.1). Catalysed by adenylate cyclase: Blut17040_04630.
* Guanine <=> GMP. GMP + Diphosphate <=> Guanine + 5-Phospho-alpha-D-ribose 1-diphosphate (R01229, EC 2.4.2.22, 2.4.2.8). Catalysed by hypoxanthine phosphoribosyltransferase: hpt (Blut17040_06600); xanthine phosphoribosyltransferase: Blut17040_25230.
* Xanthine <=> Xanthosine 5'-phosphate. Xanthosine 5'-phosphate + Diphosphate <=> Xanthine + 5-Phospho-alpha-D-ribose 1-diphosphate (R02142, EC 2.4.2.22, 2.4.2.8). Catalysed by hypoxanthine phosphoribosyltransferase: hpt; xanthine phosphoribosyltransferase: Blut17040_25230.
* Xanthosine <=> Xanthine. Xanthosine + Orthophosphate <=> Xanthine + alpha-D-Ribose 1-phosphate (R02297, EC 2.4.2.1). Catalysed by purine-nucleoside phosphorylase: deoD.
* dGTP <=> dGMP. dGTP + H2O <=> dGMP + Diphosphate (R01855, EC 3.6.1.-). Catalysed by XTP/dITP diphosphohydrolase: Blut17040_03720.
* dGTP <=> Deoxyguanosine. dGTP + H2O <=> Deoxyguanosine + Triphosphate (R01856, EC 3.1.5.1). Catalysed by dGTPase: Blut17040_09160.
* Deoxyguanosine <=> Guanine. Deoxyguanosine + Orthophosphate <=> Guanine + 2-Deoxy-D-ribose 1-phosphate (R01969, EC 2.4.2.1). Catalysed by purine-nucleoside phosphorylase: deoD.
* GTP <=> dGTP. GTP + Formate <=> dGTP + CO2 + H2O (R11633, EC 1.1.98.6). Catalysed by ribonucleoside-triphosphate reductase (formate): nrdD (Blut17040_27880), Blut17040_28070.
* Dihydrofolate <=> Folate. Dihydrofolate + NAD+ <=> Folate + NADH + H+ (R02235, EC 1.5.1.3). Catalysed by dihydrofolate reductase: dfrA.
* Folate <=> Tetrahydrofolate. Tetrahydrofolate + 2 NAD+ <=> Folate + 2 NADH + 2 H+ (R00937, EC 1.5.1.3). Catalysed by dihydrofolate reductase: dfrA.
* Folinic acid <=> 5,10-Methenyltetrahydrofolate. ATP + Folinic acid + H+ <=> ADP + Orthophosphate + 5,10-Methenyltetrahydrofolate (R02301, EC 6.3.3.2). Catalysed by 5-formyltetrahydrofolate cyclo-ligase: Blut17040_15290.
* Tetrahydrofolate <=> 10-Formyltetrahydrofolate. L-Methionyl-tRNA + 10-Formyltetrahydrofolate <=> Tetrahydrofolate + N-Formylmethionyl-tRNA (R03940, EC 2.1.2.9). Catalysed by methionyl-tRNA formyltransferase: fmt (Blut17040_27820).
* Tetrahydrofolate <=> 5,10-Methenyltetrahydrofolate. 5'-Phosphoribosylglycinamide + 5,10-Methenyltetrahydrofolate + H2O <=> 5'-Phosphoribosyl-N-formylglycinamide + Tetrahydrofolate (R04326, EC 2.1.2.2). Catalysed by phosphoribosylglycinamide formyltransferase 1: purN.
* Folate <=> Tetrahydrofolate. Tetrahydrofolate + 2 NADP+ <=> Folate + 2 NADPH + 2 H+ (R00940, EC 1.5.1.3). Catalysed by dihydrofolate reductase: dfrA.
* Dihydrofolate <=> Folate. Dihydrofolate + NADP+ <=> Folate + NADPH + H+ (R02236, EC 1.5.1.3). Catalysed by dihydrofolate reductase: dfrA.
* L-Methionine <=> Methanethiol. O-Acetyl-L-homoserine + Methanethiol <=> L-Methionine + Acetate (R00651, EC 2.5.1.49). Catalysed by O-acetylhomoserine (thiol)-lyase: Blut17040_09830, Blut17040_28020.
* Thiosulfate <=> Sulfite. Thiosulfate + Cyanide ion <=> Sulfite + Thiocyanate (R01931, EC 2.8.1.1). Catalysed by thiosulfate sulfurtransferase: Blut17040_10750, Blut17040_33760.
* P1,P4-Bis(5'-adenosyl)tetraphosphate <=> ADP. P1,P4-Bis(5'-adenosyl)tetraphosphate + H2O <=> 2 ADP (R00125, EC 3.6.1.41). Catalysed by bis(5'-nucleosyl)-tetraphosphatase (symmetrical): yqeK (Blut17040_15490).
* Adenosine <=> Adenine. Adenosine + Orthophosphate <=> Adenine + alpha-D-Ribose 1-phosphate (R01561, EC 2.4.2.1). Catalysed by purine-nucleoside phosphorylase: deoD; purine-nucleoside/S-methyl-5'-thioadenosine phosphorylase / adenosine deaminase: pgeF.
* AMP <=> Adenine. AMP + Diphosphate <=> Adenine + 5-Phospho-alpha-D-ribose 1-diphosphate (R00190, EC 2.4.2.7). Catalysed by adenine phosphoribosyltransferase: Blut17040_21460.
* ATP <=> 3',5'-Cyclic AMP. ATP <=> 3',5'-Cyclic AMP + Diphosphate (R00089, EC 4.6.1.1). Catalysed by adenylate cyclase: Blut17040_04630.
* dATP <=> dADP. dATP + Pyruvate <=> dADP + Phosphoenolpyruvate (R01138, EC 2.7.1.40). Catalysed by pyruvate kinase: pyk.
* dADP <=> dAMP. ATP + dAMP <=> ADP + dADP (R01547, EC 2.7.4.3). Catalysed by adenylate kinase: Blut17040_25360.
* Deoxyadenosine <=> Adenine. Deoxyadenosine + Orthophosphate <=> Adenine + 2-Deoxy-D-ribose 1-phosphate (R02557, EC 2.4.2.1). Catalysed by purine-nucleoside phosphorylase: deoD.
* ATP <=> dATP. ATP + Formate <=> dATP + CO2 + H2O (R11634, EC 1.1.98.6). Catalysed by ribonucleoside-triphosphate reductase (formate): nrdD, Blut17040_28070.
* Sulfite <=> Hydrogen sulfide. Sulfite + 3 NADH + 3 H+ <=> Hydrogen sulfide + 3 NAD+ + 3 H2O (R10146). Catalysed by anaerobic sulfite reductase subunit C: Blut17040_30690.
* Cob(I)yrinate a,c diamide <=> Adenosyl cobyrinate a,c diamide. Cob(I)yrinate a,c diamide + ATP <=> Adenosyl cobyrinate a,c diamide + Triphosphate (R05220, EC 2.5.1.17). Catalysed by cob(I)alamin adenosyltransferase: Blut17040_28920.
* 1-(5'-Phosphoribosyl)-5-amino-4-imidazolecarboxamide <=> 5-Amino-4-imidazolecarboxyamide. 1-(5'-Phosphoribosyl)-5-amino-4-imidazolecarboxamide + Diphosphate <=> 5-Amino-4-imidazolecarboxyamide + 5-Phospho-alpha-D-ribose 1-diphosphate (R04378, EC 2.4.2.7). Catalysed by adenine phosphoribosyltransferase: Blut17040_21460.
* Hypoxanthine <=> Adenine. Adenine + H2O <=> Hypoxanthine + Ammonia (R01244, EC 3.5.4.2). Catalysed by adenine deaminase: ade (Blut17040_07530).
* Hypoxanthine <=> Deoxyinosine. Deoxyinosine + Orthophosphate <=> Hypoxanthine + 2-Deoxy-D-ribose 1-phosphate (R02748, EC 2.4.2.1). Catalysed by purine-nucleoside phosphorylase: deoD.
* IMP <=> Hypoxanthine. IMP + Diphosphate <=> Hypoxanthine + 5-Phospho-alpha-D-ribose 1-diphosphate (R01132, EC 2.4.2.8). Catalysed by hypoxanthine phosphoribosyltransferase: hpt.
* Dimethylallyl diphosphate <=> tRNA containing 6-isopentenyladenosine. Dimethylallyl diphosphate + tRNA adenine <=> Diphosphate + tRNA containing 6-isopentenyladenosine (R01122, EC 2.5.1.75). Catalysed by tRNA dimethylallyltransferase: miaA (Blut17040_15820).
* 3-Methyl-2-oxobutanoic acid <=> L-Valine. L-Valine + Pyruvate <=> 3-Methyl-2-oxobutanoic acid + L-Alanine (R01215, EC 2.6.1.66). Catalysed by alanine-synthesizing transaminase: Blut17040_33240.
* 2-Oxobutanoate <=> Propanoyl-CoA. 2-Oxobutanoate + CoA <=> Propanoyl-CoA + Formate (R06987, EC 2.3.1.54). Catalysed by formate C-acetyltransferase: pflB_1, pflB_2.
* D-Fructose <=> D-Fructose 6-phosphate. ATP + D-Fructose <=> ADP + D-Fructose 6-phosphate (R00760, EC 2.7.1.4). Catalysed by fructokinase: Blut17040_20490.
* D-Fructose 1-phosphate <=> Glycerone phosphate. D-Fructose 1-phosphate <=> Glycerone phosphate + D-Glyceraldehyde (R02568, EC 4.1.2.13). Catalysed by fructose-bisphosphate aldolase, class II: fba.
* D-Fructose 1-phosphate <=> D-Fructose 1,6-bisphosphate. ATP + D-Fructose 1-phosphate <=> ADP + D-Fructose 1,6-bisphosphate (R13203, EC 2.7.1.56). Catalysed by 1-phosphofructokinase: pfkB (Blut17040_20960).
* D-Fructose <=> D-Fructose 1-phosphate. Protein N(pi)-phospho-L-histidine + D-Fructose <=> Protein histidine + D-Fructose 1-phosphate (R03232, EC 2.7.1.202). Catalysed by fructose PTS system EIIBC or EIIC component: Blut17040_20950.
* alpha-D-Glucose <=> beta-D-Glucose (R01602, EC 5.1.3.3). Catalysed by aldose 1-epimerase: Blut17040_19490.
* beta-D-Glucose <=> beta-D-Glucose 6-phosphate. ATP + beta-D-Glucose <=> ADP + beta-D-Glucose 6-phosphate (R01600, EC 2.7.1.2). Catalysed by glucokinase: Blut17040_05860, Blut17040_08350.
* alpha-D-Glucose <=> Dextrin. Dextrin + H2O <=> D-Glucose + Dextrin (R01791, EC 3.2.1.10). Catalysed by oligo-1,6-glucosidase: malL (Blut17040_28550), Blut17040_32850.
* alpha-D-Glucose 6-phosphate <=> alpha-D-Glucose. Protein N(pi)-phospho-L-histidine + D-Glucose <=> Protein histidine + alpha-D-Glucose 6-phosphate (R02738, EC 2.7.1.199). Catalysed by glucose PTS system EIICBA or EIICB component: Blut17040_20310.
* CTP <=> CMP. CTP + H2O <=> CMP + Diphosphate (R00515, EC 3.6.1.-). Catalysed by nucleoside triphosphate pyrophosphatase: Blut17040_08570.
* CMP <=> Cytidine. ATP + Cytidine <=> ADP + CMP (R00513, EC 2.7.1.48). Catalysed by uridine kinase: Blut17040_09210, udk (Blut17040_28280).
* CMP <=> Cytidine. UTP + Cytidine <=> UDP + CMP (R00516). Catalysed by uridine kinase: Blut17040_09210, udk.
* CMP <=> Cytidine. GTP + Cytidine <=> GDP + CMP (R00517, EC 2.7.1.48). Catalysed by uridine kinase: Blut17040_09210, udk.
* CMP <=> Cytidine. dATP + Cytidine <=> dADP + CMP (R01548). Catalysed by uridine kinase: Blut17040_09210, udk.
* CMP <=> Cytidine. dGTP + Cytidine <=> dGDP + CMP (R02091). Catalysed by uridine kinase: Blut17040_09210, udk.
* CMP <=> Cytidine. dCTP + Cytidine <=> dCDP + CMP (R02371). Catalysed by uridine kinase: Blut17040_09210, udk.
* CMP <=> Cytidine. dUTP + Cytidine <=> dUDP + CMP (R02372). Catalysed by uridine kinase: Blut17040_09210, udk.
* CDP <=> CMP. ATP + CMP <=> ADP + CDP (R00512, EC 2.7.4.25). Catalysed by CMP/dCMP kinase: cmk (Blut17040_13080).
* dUMP <=> dCMP. dCMP + H2O <=> dUMP + Ammonia (R01663, EC 3.5.4.12). Catalysed by dCMP deaminase: Blut17040_06500.
* dUTP <=> UTP. UTP + Formate <=> dUTP + CO2 + H2O (R11635, EC 1.1.98.6). Catalysed by ribonucleoside-triphosphate reductase (formate): nrdD, Blut17040_28070.
* CTP <=> dCTP. CTP + Formate <=> dCTP + CO2 + H2O (R11636, EC 1.1.98.6). Catalysed by ribonucleoside-triphosphate reductase (formate): nrdD, Blut17040_28070.
* Glutaconyl-1-CoA <=> Crotonoyl-CoA. Glutaconyl-1-CoA <=> Crotonoyl-CoA + CO2 (R03028, EC 1.3.8.6, 7.2.4.5). Catalysed by carboxybiotin decarboxylase: Blut17040_13050.
* L-Serine <=> Dehydroalanine. L-Serine <=> Dehydroalanine + H2O (R00590, EC 4.3.1.17). Catalysed by L-serine dehydratase: sdaAB, sdaAA.
* L-Serine <=> 5,10-Methylenetetrahydromethanopterin. L-Serine + 5,6,7,8-Tetrahydromethanopterin <=> 5,10-Methylenetetrahydromethanopterin + Glycine + H2O (R09099, EC 2.1.2.1). Catalysed by glycine hydroxymethyltransferase: glyA.
* Chitobiose <=> N-Acetyl-D-glucosamine. Chitobiose + H2O <=> 2 N-Acetyl-D-glucosamine (R00022, EC 3.2.1.52). Catalysed by hexosaminidase: Blut17040_01920, Blut17040_17190.
* Chitobiose <=> N-Acetyl-alpha-D-glucosamine 1-phosphate. Chitobiose + Orthophosphate <=> N-Acetyl-D-glucosamine + N-Acetyl-alpha-D-glucosamine 1-phosphate (R09942, EC 2.4.1.280). Catalysed by N,N'-diacetylchitobiose phosphorylase: Blut17040_24500.
* Hydroxyproline <=> L-1-Pyrroline-3-hydroxy-5-carboxylate. Hydroxyproline + NAD+ <=> L-1-Pyrroline-3-hydroxy-5-carboxylate + NADH + H+ (R03291, EC 1.5.1.2). Catalysed by pyrroline-5-carboxylate reductase: proC.
* Hydroxyproline <=> L-1-Pyrroline-3-hydroxy-5-carboxylate. Hydroxyproline + NADP+ <=> L-1-Pyrroline-3-hydroxy-5-carboxylate + NADPH + H+ (R03293, EC 1.5.1.2). Catalysed by pyrroline-5-carboxylate reductase: proC.
* alpha-D-Ribose 1-phosphate <=> D-Ribose 5-phosphate (R01057, EC 5.4.2.2, 5.4.2.7). Catalysed by phosphoglucomutase: Blut17040_01130, Blut17040_02250; phosphopentomutase: deoB (Blut17040_23090).
* UMP <=> UTP. UTP + H2O <=> UMP + Diphosphate (R00662, EC 3.6.1.-). Catalysed by nucleoside triphosphate pyrophosphatase: Blut17040_08570.
* UMP <=> Uracil. UMP + Diphosphate <=> Uracil + 5-Phospho-alpha-D-ribose 1-diphosphate (R00966, EC 2.4.2.9). Catalysed by uracil phosphoribosyltransferase: upp (Blut17040_30490).
* UMP <=> Uridine. UTP + Uridine <=> UDP + UMP (R00967). Catalysed by uridine kinase: Blut17040_09210, udk.
* UMP <=> Uridine. GTP + Uridine <=> GDP + UMP (R00968, EC 2.7.1.48). Catalysed by uridine kinase: Blut17040_09210, udk.
* UMP <=> Uridine. ITP + Uridine <=> IDP + UMP (R00970). Catalysed by uridine kinase: Blut17040_09210, udk.
* UMP <=> Uridine. dGTP + Uridine <=> dGDP + UMP (R01880). Catalysed by uridine kinase: Blut17040_09210, udk.
* UMP <=> Uridine. dTTP + Uridine <=> dTDP + UMP (R02097). Catalysed by uridine kinase: Blut17040_09210, udk.
* UMP <=> Uridine. dCTP + Uridine <=> dCDP + UMP (R02327). Catalysed by uridine kinase: Blut17040_09210, udk.
* UMP <=> Uridine. dUTP + Uridine <=> dUDP + UMP (R02332). Catalysed by uridine kinase: Blut17040_09210, udk.
* Thiamin diphosphate <=> Thiamin monophosphate. Thiamin diphosphate + H2O <=> Thiamin monophosphate + Orthophosphate (R00615, EC 3.6.1.-). Catalysed by ribosome biogenesis GTPase / thiamine phosphate phosphatase: rsgA.
* Thiamin diphosphate <=> Thiamin triphosphate. Thiamin diphosphate + ADP <=> Thiamin triphosphate + AMP (R11319, EC 2.7.4.3). Catalysed by adenylate kinase: Blut17040_25360.
* Inositol 1-phosphate <=> myo-Inositol. Inositol 1-phosphate + H2O <=> myo-Inositol + Orthophosphate (R01185, EC 3.1.3.25). Catalysed by myo-inositol-1(or 4)-monophosphatase: Blut17040_22700.
* Menaquinone <=> Menaquinol. Menaquinone + H+ + NADH <=> Menaquinol + NAD+ (R02964, EC 1.6.5.2). Catalysed by NAD(P)H dehydrogenase (quinone): Blut17040_04760.
* meso-2,6-Diaminoheptanedioate <=> UDP-N-acetylmuramoyl-L-alanyl-gamma-D-glutamyl-meso-2,6-diaminopimelate. ATP + UDP-N-acetylmuramoyl-L-alanyl-D-glutamate + meso-2,6-Diaminoheptanedioate <=> ADP + Orthophosphate + UDP-N-acetylmuramoyl-L-alanyl-gamma-D-glutamyl-meso-2,6-diaminopimelate (R02788, EC 6.3.2.13). Catalysed by UDP-N-acetylmuramoyl-L-alanyl-D-glutamate--2,6-diaminopimelate ligase: Blut17040_27850.
* UDP-N-acetylmuramoyl-L-alanyl-gamma-D-glutamyl-meso-2,6-diaminopimelate <=> UDP-N-acetylmuramoyl-L-alanyl-D-glutamyl-6-carboxy-L-lysyl-D-alanyl-D-alanine. ATP + UDP-N-acetylmuramoyl-L-alanyl-gamma-D-glutamyl-meso-2,6-diaminopimelate + D-Alanyl-D-alanine <=> ADP + Orthophosphate + UDP-N-acetylmuramoyl-L-alanyl-D-glutamyl-6-carboxy-L-lysyl-D-alanyl-D-alanine (R04617, EC 6.3.2.10). Catalysed by UDP-N-acetylmuramoyl-tripeptide--D-alanyl-D-alanine ligase: Blut17040_29510.
* UDP-N-acetylmuramoyl-L-alanyl-D-glutamyl-6-carboxy-L-lysyl-D-alanyl-D-alanine <=> Undecaprenyl-diphospho-N-acetylmuramoyl-L-alanyl-D-glutamyl-meso-2,6-diaminopimeloyl-D-alanyl-D-alanine. UDP-N-acetylmuramoyl-L-alanyl-D-glutamyl-6-carboxy-L-lysyl-D-alanyl-D-alanine + di-trans,poly-cis-Undecaprenyl phosphate <=> UMP + Undecaprenyl-diphospho-N-acetylmuramoyl-L-alanyl-D-glutamyl-meso-2,6-diaminopimeloyl-D-alanyl-D-alanine (R05630, EC 2.7.8.13). Catalysed by phospho-N-acetylmuramoyl-pentapeptide-transferase: mraY (Blut17040_27660).
* Undecaprenyl-diphospho-N-acetylmuramoyl-L-alanyl-D-glutamyl-meso-2,6-diaminopimeloyl-D-alanyl-D-alanine <=> Undecaprenyl-diphospho-N-acetylmuramoyl-(N-acetylglucosamine)-L-alanyl-D-glutamyl-meso-2,6-diaminopimeloyl-D-alanyl-D-alanine. Undecaprenyl-diphospho-N-acetylmuramoyl-L-alanyl-D-glutamyl-meso-2,6-diaminopimeloyl-D-alanyl-D-alanine + UDP-N-acetyl-alpha-D-glucosamine <=> Undecaprenyl-diphospho-N-acetylmuramoyl-(N-acetylglucosamine)-L-alanyl-D-glutamyl-meso-2,6-diaminopimeloyl-D-alanyl-D-alanine + UDP (R05032, EC 2.4.1.227). Catalysed by UDP-N-acetylglucosamine--N-acetylmuramyl-(pentapeptide) pyrophosphoryl-undecaprenol N-acetylglucosamine transferase: Blut17040_02740.
* Sucrose <=> D-Glucose + D-Fructose. Sucrose + H2O <=> D-Fructose + D-Glucose (R00801, EC 3.2.1.10, 3.2.1.20, 3.2.1.26). Catalysed by oligo-1,6-glucosidase: malL, Blut17040_32850; alpha-glucosidase: malZ (Blut17040_06620), Blut17040_07150, Blut17040_08430; beta-fructofuranosidase: sacA (Blut17040_00320), Blut17040_30800, Blut17040_32860.
* Sucrose <=> D-Fructose. Sucrose + Amylose <=> D-Fructose + Amylose (R01823, EC 2.4.1.4). Catalysed by amylosucrase: Blut17040_32840.
* Cellobiose <=> D-Glucose. Cellobiose + H2O <=> 2 D-Glucose (R00306, EC 3.2.1.21). Catalysed by beta-glucosidase: Blut17040_07640, Blut17040_28520, Blut17040_29700.
* Cellobiose <=> D-Glucose 1-phosphate. Cellobiose + Orthophosphate <=> D-Glucose 1-phosphate + D-Glucose (R00952, EC 2.4.1.20). Catalysed by cellobiose phosphorylase: Blut17040_10190, Blut17040_24490.
* Cellulose <=> Cellodextrin. Cellulose + H2O <=> Cellulose + Cellodextrin (R11307, EC 3.2.1.4). Catalysed by endoglucanase: Blut17040_11740.
* Cellodextrin <=> Cellobiose. Cellodextrin + (n-2) H2O <=> (n-2) D-Glucose + Cellobiose (R02887, EC 3.2.1.21). Catalysed by beta-glucosidase: Blut17040_07640, Blut17040_28520, Blut17040_29700.
* Cellodextrin <=> Cellobiose (R11308, EC 3.2.1.4). Catalysed by endoglucanase: Blut17040_11740.
* beta-D-Glucoside <=> D-Glucose. beta-D-Glucoside + H2O <=> D-Glucose + ROH (R03527, EC 3.2.1.21). Catalysed by beta-glucosidase: Blut17040_07640, Blut17040_28520, Blut17040_29700.
* D-Glucuronolactone <=> D-Glucarate. D-Glucuronolactone + NAD+ + 2 H2O <=> D-Glucarate + NADH + H+ (R02957, EC 1.2.1.3). Catalysed by aldehyde dehydrogenase (NAD+): Blut17040_20270.
* L-Xylulose <=> L-Xylulose 1-phosphate. ATP + L-Xylulose <=> ADP + L-Xylulose 1-phosphate (R01902, EC 2.7.1.5). Catalysed by rhamnulokinase: rhaB (Blut17040_26580).
* L-Xylulose 1-phosphate <=> Glycolaldehyde. L-Xylulose 1-phosphate <=> Glycerone phosphate + Glycolaldehyde (R01785, EC 4.1.2.19). Catalysed by rhamnulose-1-phosphate aldolase: rhaD (Blut17040_01880).
* L-Arabinose <=> L-Ribulose (R01761, EC 5.3.1.4). Catalysed by L-arabinose isomerase: araA (Blut17040_03650).
* Indole-3-acetaldehyde <=> Indole-3-acetate. Indole-3-acetaldehyde + NAD+ + H2O <=> Indole-3-acetate + NADH + H+ (R02678, EC 1.2.1.3). Catalysed by aldehyde dehydrogenase (NAD+): Blut17040_20270.
* Nicotinate D-ribonucleotide <=> Nicotinate. Nicotinate D-ribonucleotide + Diphosphate + ADP + Orthophosphate <=> Nicotinate + 5-Phospho-alpha-D-ribose 1-diphosphate + ATP + H2O + H+ (R01724, EC 6.3.4.21). Catalysed by nicotinate phosphoribosyltransferase: Blut17040_00490.
* Nicotinate D-ribonucleotide <=> Deamino-NAD+. Deamino-NAD+ + H2O <=> AMP + Nicotinate D-ribonucleotide (R03004, EC 3.6.1.22). Catalysed by NAD+ diphosphatase: nudC (Blut17040_32690).
* Nicotinate D-ribonucleoside <=> Nicotinate. Nicotinate D-ribonucleoside + Orthophosphate <=> Nicotinate + alpha-D-Ribose 1-phosphate + H+ (R02295, EC 2.4.2.1). Catalysed by purine-nucleoside phosphorylase: deoD.
* NAD+ <=> NADP+. ATP + NAD+ <=> ADP + NADP+ (R00104, EC 2.7.1.23). Catalysed by NAD+ kinase: Blut17040_23620.
* NAD+ <=> Nicotinamide. NAD+ + Histone N6-acetyl-L-lysine + H2O <=> Nicotinamide + Histone-L-lysine + O-Acetyl-ADP-ribose + H+ (R10633, EC 2.3.1.286). Catalysed by NAD-dependent protein deacetylase/lipoamidase: Blut17040_06190.
* NAD+ <=> Nicotinamide. NAD+ + Protein N6-acetyl-L-lysine + H2O <=> Nicotinamide + Protein lysine + O-Acetyl-ADP-ribose + H+ (R10634, EC 2.3.1.286). Catalysed by NAD-dependent protein deacetylase/lipoamidase: Blut17040_06190.
* dGDP <=> dGTP. dGTP + Pyruvate <=> dGDP + Phosphoenolpyruvate (R01858, EC 2.7.1.40). Catalysed by pyruvate kinase: pyk.
* dGDP <=> dGMP. ATP + dGMP <=> ADP + dGDP (R02090, EC 2.7.4.8). Catalysed by guanylate kinase: gmk.
* dCDP <=> dCMP. ATP + dCMP <=> ADP + dCDP (R01665, EC 2.7.4.25). Catalysed by CMP/dCMP kinase: cmk.
* L-Alanine <=> D-Alanine (R00401, EC 5.1.1.1). Catalysed by alanine racemase: alr (Blut17040_15100).

The pathway described above: Metabolic pathways - Blautia luti
KEGG pathway blui01100
